One subsystem of Gut microbiome atlas model msp_0896, a genome-scale metabolic model of Candidatus Methanomassiliicoccus intestinalis (metagenomic species pangenome msp_0896): 3 reactions.
The model file names no subsystems; reactions are grouped by the subsystem or pathway that their identifiers have in BiGG, VMH, KEGG or MetaCyc, so a group may be only a fragment of its pathway.

1. O-Phospho-4-hydroxy-L-threonine phospho-lyase (adding water), EC 4.2.3.1
   H2O + 4-(Phosphonooxy)-threonine => Phosphate + H+ + 4-Hydroxy-L-threonine  (cytosol)

2. pyridoxine 5'-phosphate synthase, EC 2.6.99.2
   1-deoxy-D-xylulose5-phosphate + 3-Amino-2-oxopropyl phosphate => 2 H2O + Phosphate + 2 H+ + Pyridoxine phosphate  (cytosol)

3. rxn05144
   L-Glutamine + Glyceraldehyde3-phosphate + D-Ribulose5-phosphate => 3 H2O + Phosphate + Pyridoxal phosphate + L-Glutamate + 2 H+  (cytosol)

Subsystem: Vitamin B6 metabolism